Pathway: RNA polymerase - Mesomycoplasma hyopneumoniae J
KEGG pathway mhj03020
Organism: Mesomycoplasma hyopneumoniae J (Prokaryotes > Bacteria > Mycoplasmatota > Mesomycoplasma)
Derived from the reference map by orthology, which does not show that the pathway is active here.
Class: Genetic Information Processing > Transcription

Genes
  rpoA (MHJ_0164): DNA-directed RNA polymerase subunit alpha [K03040; EC 2.7.7.6]
  rpoB (MHJ_0618): DNA-directed RNA polymerase subunit beta [K03043; EC 2.7.7.6]
  rpoC (MHJ_0617): DNA-directed RNA polymerase subunit beta' [K03046; EC 2.7.7.6]
